One subsystem of bin20.fa_assembly.RAST.mdl (vicru93/Community-scale-metabolic-modelling-in-AD), a genome-scale metabolic model of an organism or community that the file does not name: 7 reactions.
The model file names no subsystems; reactions are grouped by the subsystem or pathway that their identifiers have in BiGG, VMH, KEGG or MetaCyc, so a group may be only a fragment of its pathway.

- H+ + 2-isopropyl-3-oxosuccinate => CO2 + 4MOP in the cytosol. 2-Oxo-4-methyl-3-carboxypentanoate decarboxylation, no gene assigned.
- H2O + Acetyl-CoA + 3-Methyl-2-oxobutanoate => 2-Isopropylmalate + CoA + H+ in the cytosol. acetyl-CoA:3-methyl-2-oxobutanoate C-acetyltransferase (thioester-hydrolysing, carboxymethyl-forming) (EC 2.3.3.13, 4.1.3.12), no gene assigned.
- Pyruvate + H+ + 2-Oxobutyrate => CO2 + 2-Aceto-2-hydroxybutanoate in the cytosol. pyruvate:2-oxobutanoate acetaldehydetransferase (decarboxylating) (EC 2.2.1.6), no gene assigned.
- 2-Aceto-2-hydroxybutanoate => (R)-3-Hydroxy-3-methyl-2-oxopentanoate in the cytosol. (S)-2-Aceto-2-hydroxybutanoate:NADP+ oxidoreductase (isomerizing) (EC 5.4.99.3, 1.1.1.86), no gene assigned.
- NADPH + H+ + (R)-3-Hydroxy-3-methyl-2-oxopentanoate => 2,3-Dihydroxy-3-methylvalerate + NADP in the cytosol. (R)-2,3-Dihydroxy-3-methylpentanoate:NADP+ oxidoreductase (isomerizing) (EC 1.1.1.86), no gene assigned.
- 2,3-Dihydroxy-3-methylvalerate => H2O + 3MOP in the cytosol. (R)-2,3-Dihydroxy-3-methylpentanoate hydro-lyase (EC 4.2.1.9), no gene assigned.
- 3MOP + NADH + NH3 + H+ => H2O + NAD + L-Isoleucine in the cytosol. L-Isoleucine:NAD+ oxidoreductase(deaminating) (EC 1.4.1.9), no gene assigned.

Subsystem: Valine, leucine and isoleucine biosynthesis